One subsystem of AGORA2 Enterococcus faecium S658 3, a genome-scale metabolic model of Enterococcus faecium S658 3, version 2.01: 4 reactions and 4 genes.

- Acetoacetate + ATP + CoA -> Acetoacetyl-CoA + AMP + Diphosphate in the cytosol. Acetoacetyl Coenzyme A:Acetate Coa-Transferase (EC 6.2.1.16), encoded by unknown gene and SIS_RS09660. Rhea 16120; KEGG R01357; MetaNetX MNXR95136.
- 2-Oxobutanoate + CoA -> Formate + Propanoyl-CoA in the cytosol. 2-Oxobutanoate formate lyase (EC 2.3.1.54), encoded by SIS_RS10860. MetaNetX MNXR3938.
- phosphate + Propanoyl-CoA -> CoA + Propanoyl phosphate in the cytosol. Phosphate acetyltransferase (EC 2.3.1.8), encoded by SIS_RS06220. MetaNetX MNXR4501.
- ADP + Propanoyl phosphate <-> ATP + Propionate in the cytosol. Propionate kinase (EC 2.7.2.1), encoded by SIS_RS14020. MetaNetX MNXR4375.

Genes: SIS_RS09660, SIS_RS10860, SIS_RS14020, SIS_RS06220

Subsystem: Propanoate metabolism